Limosilactobacillus_vaginalis_MAG_02_testmultiplegenomes (TheMEMOLab/SalmonMicrobialGenomeAtlas_SMGA), a genome-scale metabolic model of Limosilactobacillus vaginalis: subsystems with one or two reactions

Benzoate degradation
- 2-Hydroxymuconate <-> 4-Oxalocrotonate in the cytosol. 4-oxalocrotonate tautomerase, encoded by Limosilactobacillus_vaginalis_MAG_02__testmultiplegenomes.RAST.CDS.91.

Pentose and glucuronate interconversions
- L-arabinitol + Nicotinamide adenine dinucleotide phosphate <-> L-arabinose + proton + Nicotinamide adenine dinucleotide phosphate - reduced in the cytosol. L-arabinitol:NADP oxidoreductase, encoded by Limosilactobacillus_vaginalis_MAG_02__testmultiplegenomes.RAST.CDS.1090 or Limosilactobacillus_vaginalis_MAG_02__testmultiplegenomes.RAST.CDS.807 or Limosilactobacillus_vaginalis_MAG_02__testmultiplegenomes.RAST.CDS.1091 or Limosilactobacillus_vaginalis_MAG_02__testmultiplegenomes.RAST.CDS.1092.

Tryptophan metabolism
- 2 Acetyl-CoA <-> Acetoacetyl-CoA + Coenzyme A in the cytosol. Acetyl Coenzyme A C-Acetyltransferase (EC 2.3.1.9), encoded by Limosilactobacillus_vaginalis_MAG_02__testmultiplegenomes.RAST.CDS.1116 or Limosilactobacillus_vaginalis_MAG_02__testmultiplegenomes.RAST.CDS.1116.
- cis,cis-2-amino-3-(3-oxoprop-1-enyl)but-2-enedioate -> Water + proton + quinolinate(2-) in the cytosol. Quinolinate Synthase (Eukaryotic), no gene assigned.

Glutathione metabolism
- L-cysteinylglycine + Water -> L-cysteine + Glycine in the cytosol. Alanyl Aminopeptidase (Cys-Gly) (EC 3.4.11.1, 3.4.11.2, 3.4.11.23), encoded by Limosilactobacillus_vaginalis_MAG_02__testmultiplegenomes.RAST.CDS.682.
- L-cysteinylglycine + L-glutamate -> Reduced glutathione + Water in the cytosol. Gamma-glutamyltransferase, no gene assigned.

Butanoate metabolism
- R R 2 3 Butanediol + Nicotinamide adenine dinucleotide <-> (R)-Acetoin + proton + Nicotinamide adenine dinucleotide - reduced in the cytosol. R R butanediol dehydrogenase (EC 1.1.1.4), encoded by Limosilactobacillus_vaginalis_MAG_02__testmultiplegenomes.RAST.CDS.978 or Limosilactobacillus_vaginalis_MAG_02__testmultiplegenomes.RAST.CDS.837.
- Acetoacetyl-CoA + proton + Nicotinamide adenine dinucleotide phosphate - reduced <-> (S)-3-hydroxybutanoyl-CoA(4-) + Nicotinamide adenine dinucleotide phosphate in the cytosol. acetoacetyl-CoA reductase, encoded by Limosilactobacillus_vaginalis_MAG_02__testmultiplegenomes.RAST.CDS.1086 or Limosilactobacillus_vaginalis_MAG_02__testmultiplegenomes.RAST.CDS.1085.

Nitrogen metabolism
- Carbamate + 2 proton <-> Carbon dioxide + Ammonium in the cytosol. carbamate hydro-lyase, no gene assigned.

Nucleotide sugar metabolism
- dTTP + D-Glucose 1-phosphate + proton -> dTDP-glucose(2-) + Diphosphate in the cytosol. Glucose-1-Phosphate Thymidylyltransferase (EC 2.7.7.24), encoded by Limosilactobacillus_vaginalis_MAG_02__testmultiplegenomes.RAST.CDS.379.
- dTDP-glucose(2-) -> dTDP-4-dehydro-6-deoxy-alpha-D-glucose(2-) + Water in the cytosol. DTDPglucose 4, 6-Dehydratase (EC 4.2.1.46), encoded by Limosilactobacillus_vaginalis_MAG_02__testmultiplegenomes.RAST.CDS.377.

Glutamate metabolism
- L-glutamine + Water -> L-glutamate + Ammonium in the cytosol. glutaminase (EC 1.4.1.13, 1.4.7.1, 3.5.1.2), encoded by Limosilactobacillus_vaginalis_MAG_02__testmultiplegenomes.RAST.CDS.245 or (Limosilactobacillus_vaginalis_MAG_02__testmultiplegenomes.RAST.CDS.659 or Limosilactobacillus_vaginalis_MAG_02__testmultiplegenomes.RAST.CDS.268) or Limosilactobacillus_vaginalis_MAG_02__testmultiplegenomes.RAST.CDS.658.
- D-Glutamate <-> L-glutamate in the cytosol. glutamate racemase (EC 5.1.1.3), no gene assigned.

Glyoxylate and dicarboxylate metabolism
- glyoxylate + proton + Nicotinamide adenine dinucleotide - reduced -> glycolate + Nicotinamide adenine dinucleotide in the cytosol. Glycolate dehydrogenase (NAD) (EC 1.1.1.26, 1.1.1.29, 1.1.1.79), encoded by Limosilactobacillus_vaginalis_MAG_02__testmultiplegenomes.RAST.CDS.604.
- glyoxylate + proton + Nicotinamide adenine dinucleotide phosphate - reduced -> glycolate + Nicotinamide adenine dinucleotide phosphate in the cytosol. Glycolate Dehydrogenase (NADP) (EC 1.1.1.79), encoded by Limosilactobacillus_vaginalis_MAG_02__testmultiplegenomes.RAST.CDS.604 or Limosilactobacillus_vaginalis_MAG_02__testmultiplegenomes.RAST.CDS.604.

Nucleotide salvage pathway
- Hypoxanthine + 5-Phospho-alpha-D-ribose 1-diphosphate -> IMP + Diphosphate in the cytosol. Hypoxanthine Phosphoribosyltransferase (Hypoxanthine) (EC 2.4.2.8), no gene assigned.
- 5-Phospho-alpha-D-ribose 1-diphosphate + uracil -> Diphosphate + UMP in the cytosol. uracil phosphoribosyltransferase (EC 2.4.2.9), encoded by Limosilactobacillus_vaginalis_MAG_02__testmultiplegenomes.RAST.CDS.675 and Limosilactobacillus_vaginalis_MAG_02__testmultiplegenomes.RAST.CDS.1022.

Tyrosine metabolism
- 2-Oxohept-3-ene-1,7-dioate + Water -> 2,4-Dihydroxyhept-2-enedioate in the cytosol. 2-oxo-hept-3-ene-1,7-dioate hydratase (EC 4.2.1.-), encoded by Limosilactobacillus_vaginalis_MAG_02__testmultiplegenomes.RAST.CDS.1082.
- 2-Oxoglutarate + L-tyrosine <-> 3-(4-hydroxyphenyl)pyruvate + L-glutamate in the cytosol. Tyrosine Transaminase (EC 2.6.1.1, 2.6.1.5, 2.6.1.57), encoded by (Limosilactobacillus_vaginalis_MAG_02__testmultiplegenomes.RAST.CDS.39 or Limosilactobacillus_vaginalis_MAG_02__testmultiplegenomes.RAST.CDS.1080 or Limosilactobacillus_vaginalis_MAG_02__testmultiplegenomes.RAST.CDS.879) or Limosilactobacillus_vaginalis_MAG_02__testmultiplegenomes.RAST.CDS.1188.

Phenylalanine metabolism
- 2-Oxoglutarate + L-phenylalanine <-> L-glutamate + keto-phenylpyruvate in the cytosol. Phenylalanine Transaminase (EC 2.6.1.1, 2.6.1.5, 2.6.1.57), encoded by Limosilactobacillus_vaginalis_MAG_02__testmultiplegenomes.RAST.CDS.1188 or (Limosilactobacillus_vaginalis_MAG_02__testmultiplegenomes.RAST.CDS.39 or Limosilactobacillus_vaginalis_MAG_02__testmultiplegenomes.RAST.CDS.879 or Limosilactobacillus_vaginalis_MAG_02__testmultiplegenomes.RAST.CDS.1080).

Oxidative phosphorylation
- Water + Diphosphate -> proton + 2 hydrogenphosphate in the cytosol. Inorganic Diphosphatase (EC 3.6.1.1), encoded by Limosilactobacillus_vaginalis_MAG_02__testmultiplegenomes.RAST.CDS.147 or Limosilactobacillus_vaginalis_MAG_02__testmultiplegenomes.RAST.CDS.1186.

Histone phosphorylation
- galactitol + Protein N-pros-phosphohistidine -> Galactitol 1-phosphate + Protein histidine in the cytosol. Protein-N(pai)-phosphohistidine:sugar N(pai)-phosphotransferase, encoded by Limosilactobacillus_vaginalis_MAG_02__testmultiplegenomes.RAST.CDS.1117.

Propanoate metabolism
- hydrogenphosphate + Propanoyl-CoA -> Coenzyme A + Propanoyl phosphate in the cytosol. Phosphate acetyltransferase (EC 2.3.1.222, 2.3.1.8), encoded by Limosilactobacillus_vaginalis_MAG_02__testmultiplegenomes.RAST.CDS.640.

Vitamin B6 metabolism
- ATP + Pyridoxal <-> ADP + proton + Pyridoxal 5-phosphate in the cytosol. pyridoxal kinase, reversible, no gene assigned.

Lipoate metabolism
- ATP + Lipoate <-> lipoyl-AMP(1-) + Diphosphate in the cytosol. RE1944 (EC 2.7.7.63, 6.3.1.20), encoded by Limosilactobacillus_vaginalis_MAG_02__testmultiplegenomes.RAST.CDS.986 or Limosilactobacillus_vaginalis_MAG_02__testmultiplegenomes.RAST.CDS.437 or Limosilactobacillus_vaginalis_MAG_02__testmultiplegenomes.RAST.CDS.704 or Limosilactobacillus_vaginalis_MAG_02__testmultiplegenomes.RAST.CDS.1124.

Others
- 5-Hydroxyisourate + Water <-> (R)-Allantoin + Carbon dioxide in the cytosol. RE3351C, no gene assigned.

Sulfur metabolism
- proton + Nicotinamide adenine dinucleotide phosphate - reduced + Oxidized thioredoxin <-> Nicotinamide adenine dinucleotide phosphate + Reduced thioredoxin in the cytosol. Thioredoxin reductase (EC 1.8.1.9), encoded by Limosilactobacillus_vaginalis_MAG_02__testmultiplegenomes.RAST.CDS.790.

Sphingolipid metabolism
- N-methylethanolaminium phosphate(1-) + S-Adenosyl-L-methionine <-> Phosphodimethylethanolamine + S-Adenosyl-L-homocysteine + 2 proton in the cytosol. S-Adenosyl-L-Methionine:Methylethanolamine Phosphate N-Methyltransferase (EC 2.1.1.103), no gene assigned.
- Phosphodimethylethanolamine + S-Adenosyl-L-methionine <-> S-Adenosyl-L-homocysteine + choline phosphate(1-) in the cytosol. S-Adenosyl-L-Methionine:Phosphodimethylethanolamine N-Methyltransferase (EC 2.1.1.103), no gene assigned.